Transport reactions in Homo sapiens (part 8 of 21)
Subsystem of blankName (saracardoso/Metabolic_Models), a genome-scale metabolic model of Homo sapiens. It holds 4034 reactions and 586 genes.

- methionine [cytosol] + Na+ [extracellular] + threonine [extracellular] -> methionine [extracellular] + Na+ [cytosol] + threonine [cytosol]. MAR05786, encoded by SLC7A6. PMID 14770309, 14770310. Closed in the default model.
- chloride [extracellular] + methionine [extracellular] + 2 Na+ [extracellular] -> chloride [cytosol] + methionine [cytosol] + 2 Na+ [cytosol]. MAR09597, encoded by SLC6A9 or SLC6A14. Closed in the default model.
- methionine [cytosol] -> methionine [mitochondria]. MAR05112, no gene assigned. PMID 911815, 12930836, 16288981. Closed in the default model.
- chloride [extracellular] + methionine [extracellular] + Na+ [extracellular] -> chloride [cytosol] + methionine [cytosol] + Na+ [cytosol]. Methionine Transport by B0At3, encoded by CLTRN and SLC6A18. Closed in the default model.
- serine [cytosol] + threonine [extracellular] <-> serine [extracellular] + threonine [cytosol]. MAR05509, encoded by SLC7A5. PMID 14770309, 14770310.
- serine [extracellular] -> serine [cytosol]. MAR05079, encoded by (SLC7A8 and SLC3A2) or SLC7A2 or SLC7A5 or SLC36A1 or SLC7A10 or SLC7A1 or SLC43A1 or SLC7A7 or SLC7A3 or SLC43A2. PMID 12930836, 16288981, 911815, 10049700, 10574970, 11389679, 11557028, 11564694, 12824232, 14574404. Closed in the default model.
- serine [cytosol] + tryptophan [extracellular] <-> serine [extracellular] + tryptophan [cytosol]. MAR05501, encoded by SLC7A5. PMID 14770309, 14770310.
- serine [cytosol] + tyrosine [extracellular] <-> serine [extracellular] + tyrosine [cytosol]. MAR05503, encoded by SLC7A5. PMID 14770309, 14770310.
- serine [cytosol] + valine [extracellular] <-> serine [extracellular] + valine [cytosol]. MAR05508, encoded by SLC7A5. PMID 14770309, 14770310.
- Na+ [extracellular] + serine [extracellular] + tryptophan [cytosol] -> Na+ [cytosol] + serine [cytosol] + tryptophan [extracellular]. MAR05636, encoded by SLC7A6 or SLC7A5. PMID 14770309, 14770310.
- Na+ [extracellular] + serine [cytosol] + tryptophan [extracellular] -> Na+ [cytosol] + serine [extracellular] + tryptophan [cytosol]. MAR05665, encoded by SLC7A6 or SLC7A5. PMID 14770309, 14770310.
- Na+ [extracellular] + serine [extracellular] + tyrosine [cytosol] -> Na+ [cytosol] + serine [cytosol] + tyrosine [extracellular]. MAR05638, encoded by SLC7A6 or SLC7A5. PMID 14770309, 14770310.
- Na+ [extracellular] + serine [cytosol] + tyrosine [extracellular] -> Na+ [cytosol] + serine [extracellular] + tyrosine [cytosol]. MAR05695, encoded by SLC7A6. PMID 14770309, 14770310. Closed in the default model.
- Na+ [extracellular] + proline [cytosol] + serine [extracellular] -> Na+ [cytosol] + proline [extracellular] + serine [cytosol]. MAR05641, encoded by SLC7A6 or SLC7A5. PMID 14770309, 14770310.
- proline [cytosol] + tyrosine [extracellular] <-> proline [extracellular] + tyrosine [cytosol]. MAR05544, encoded by SLC7A5. PMID 14770309, 14770310.
- proline [cytosol] + valine [extracellular] <-> proline [extracellular] + valine [cytosol]. MAR05564, encoded by SLC7A5. PMID 14770309, 14770310.
- proline [cytosol] + threonine [extracellular] <-> proline [extracellular] + threonine [cytosol]. MAR05565, encoded by SLC7A5. PMID 14770309, 14770310.
- Na+ [extracellular] + proline [extracellular] + serine [cytosol] -> Na+ [cytosol] + proline [cytosol] + serine [extracellular]. MAR05740, encoded by SLC7A6. PMID 14770309, 14770310. Closed in the default model.
- proline [cytosol] + tryptophan [extracellular] -> proline [extracellular] + tryptophan [cytosol]. MAR05527, encoded by SLC7A5 or ABCA1. PMID 14770309, 14770310. Closed in the default model.
- Na+ [extracellular] + proline [extracellular] + tryptophan [cytosol] -> Na+ [cytosol] + proline [cytosol] + tryptophan [extracellular]. MAR05742, encoded by SLC7A6. PMID 14770309, 14770310. Closed in the default model.
- Na+ [extracellular] + proline [cytosol] + tryptophan [extracellular] -> Na+ [cytosol] + proline [extracellular] + tryptophan [cytosol]. MAR05671, encoded by SLC7A6 or SLC7A5. PMID 14770309, 14770310.
- Na+ [extracellular] + phenylalanine [cytosol] + proline [extracellular] -> Na+ [cytosol] + phenylalanine [extracellular] + proline [cytosol]. MAR05743, encoded by SLC7A6. PMID 14770309, 14770310. Closed in the default model.
- chloride [extracellular] + 2 Na+ [extracellular] + phenylalanine [extracellular] -> chloride [cytosol] + 2 Na+ [cytosol] + phenylalanine [cytosol]. Transport of L-Phenylalanine by Atb0 Transporter, encoded by SLC6A14. PMID 18195088. Closed in the default model.
- Na+ [extracellular] + phenylalanine [cytosol] + tyrosine [extracellular] -> Na+ [cytosol] + phenylalanine [extracellular] + tyrosine [cytosol]. MAR05698, encoded by SLC7A6. PMID 14770309, 14770310. Closed in the default model.
- arginine [cytosol] + H+ [extracellular] + phenylalanine [extracellular] -> arginine [extracellular] + H+ [cytosol] + phenylalanine [cytosol]. Transport of Phenylalanine by Y+Lat1 Or Y+Lat2 with Symport of H, encoded by (SLC7A6 and SLC3A2) or (SLC7A7 and SLC3A2). PMID 11546643, 18195088.
- Na+ [extracellular] + phenylalanine [cytosol] + valine [extracellular] -> Na+ [cytosol] + phenylalanine [extracellular] + valine [cytosol]. MAR05773, encoded by SLC7A6. PMID 14770309, 14770310. Closed in the default model.
- chloride [extracellular] + Na+ [extracellular] + phenylalanine [extracellular] -> chloride [cytosol] + Na+ [cytosol] + phenylalanine [cytosol]. Phenylalanine Transport by B0At3, encoded by CLTRN and SLC6A18. Closed in the default model.
- Na+ [extracellular] + phenylalanine [cytosol] + threonine [extracellular] -> Na+ [cytosol] + phenylalanine [extracellular] + threonine [cytosol]. MAR05788, encoded by SLC7A6. PMID 14770309, 14770310. Closed in the default model.
- threonine [cytosol] + tryptophan [extracellular] -> threonine [extracellular] + tryptophan [cytosol]. MAR05530, encoded by SLC7A5 or ABCA1. PMID 14770309, 14770310. Closed in the default model.
- threonine [extracellular] -> threonine [cytosol]. MAR05091, encoded by (SLC7A8 and SLC3A2) or SLC7A2 or SLC7A5 or SLC36A1 or SLC7A10 or SLC7A1 or SLC43A1 or SLC7A7 or SLC7A3 or SLC43A2. PMID 12930836, 16288981, 911815, 10049700, 10574970, 11389679, 11557028, 11564694, 12824232, 14574404. Closed in the default model.
- threonine [cytosol] + tyrosine [extracellular] -> threonine [extracellular] + tyrosine [cytosol]. MAR05547, encoded by SLC7A5 or SLC4A5. PMID 14770309, 14770310. Closed in the default model.
- Na+ [extracellular] + threonine [extracellular] -> Na+ [cytosol] + threonine [cytosol]. MAR05326, encoded by SLC6A15 or SLC38A1 or SLC38A2 or SLC38A4 or SLC6A14. PMID 12845534, 10823827, 11452978, 15632147. Closed in the default model.
- threonine [cytosol] + valine [extracellular] <-> threonine [extracellular] + valine [cytosol]. MAR05572, encoded by SLC7A5. PMID 14770309, 14770310.
- Na+ [extracellular] + serine [cytosol] + threonine [extracellular] -> Na+ [cytosol] + serine [extracellular] + threonine [cytosol]. MAR05785, encoded by SLC7A6 or SLC1A5 or SLC1A4. PMID 14770309, 14770310.
- Na+ [extracellular] + serine [extracellular] + valine [cytosol] -> Na+ [cytosol] + serine [cytosol] + valine [extracellular]. MAR05643, encoded by SLC7A6 or SLC7A5. PMID 14770309, 14770310.
- Na+ [extracellular] + serine [cytosol] + valine [extracellular] -> Na+ [cytosol] + serine [extracellular] + valine [cytosol]. MAR05770, encoded by SLC7A6. PMID 14770309, 14770310. Closed in the default model.
- Na+ [extracellular] + serine [extracellular] + threonine [cytosol] -> Na+ [cytosol] + serine [cytosol] + threonine [extracellular]. MAR05644, encoded by SLC7A6 or SLC1A5 or SLC1A4. PMID 14770309, 14770310.
- cystine [extracellular] + serine [cytosol] -> cystine [cytosol] + serine [extracellular]. MAR08687, encoded by SLC7A9 and SLC7A6 and SLC3A1. Closed in the default model.
- H+ [extracellular] + serine [extracellular] -> H+ [cytosol] + serine [cytosol]. MAR06374, encoded by SLC36A1 or SLC36A4 or SLC36A3 or SLC36A2. PMID 12748860. Closed in the default model.
- serine [cytosol] -> serine [mitochondria]. MAR05114, encoded by SFXN1 or SFXN3. PMID 30442778.
- serine [cytosol] -> serine [peroxisome]. MAR04468, no gene assigned. Closed in the default model.
- Na+ [extracellular] + serine [extracellular] -> Na+ [cytosol] + serine [cytosol]. MAR06375, encoded by SLC6A15 or SLC38A1 or SLC38A2 or SLC38A4 or SLC6A19 or SLC6A14. PMID 12845534, 10823827, 11452978, 15632147. Closed in the default model.
- H+ [cytosol] + Na+ [extracellular] + serine [extracellular] -> H+ [extracellular] + Na+ [cytosol] + serine [cytosol]. MAR06381, encoded by SLC38A5 or SLC38A1 or SLC38A2 or SLC38A4 or SLC6A14. PMID 12845534. Closed in the default model.
- H+ [cytosol] + 2 Na+ [extracellular] + serine [extracellular] -> H+ [extracellular] + 2 Na+ [cytosol] + serine [cytosol]. MAR08735, encoded by SLC38A5.
- chloride [extracellular] + 2 Na+ [extracellular] + serine [extracellular] -> chloride [cytosol] + 2 Na+ [cytosol] + serine [cytosol]. MAR09600, encoded by SLC6A9 or SLC6A14. Closed in the default model.
- chloride [extracellular] + Na+ [extracellular] + serine [extracellular] -> chloride [cytosol] + Na+ [cytosol] + serine [cytosol]. Serine Transport by B0At3, encoded by CLTRN and SLC6A18. Closed in the default model.
- Na+ [extracellular] + threonine [extracellular] + tryptophan [cytosol] -> Na+ [cytosol] + threonine [cytosol] + tryptophan [extracellular]. MAR05787, encoded by SLC7A6. PMID 14770309, 14770310. Closed in the default model.
- Na+ [extracellular] + threonine [cytosol] + tryptophan [extracellular] -> Na+ [cytosol] + threonine [extracellular] + tryptophan [cytosol]. MAR05674, encoded by SLC7A6 or SLC7A5. PMID 14770309, 14770310.
- Na+ [extracellular] + threonine [extracellular] + tyrosine [cytosol] -> Na+ [cytosol] + threonine [cytosol] + tyrosine [extracellular]. MAR05789, encoded by SLC7A6. PMID 14770309, 14770310. Closed in the default model.
- Na+ [extracellular] + threonine [cytosol] + tyrosine [extracellular] -> Na+ [cytosol] + threonine [extracellular] + tyrosine [cytosol]. MAR05704, encoded by SLC7A6. PMID 14770309, 14770310. Closed in the default model.
- Na+ [extracellular] + proline [cytosol] + threonine [extracellular] -> Na+ [cytosol] + proline [extracellular] + threonine [cytosol]. MAR05792, encoded by SLC7A6. PMID 14770309, 14770310. Closed in the default model.
- Na+ [extracellular] + proline [extracellular] + tyrosine [cytosol] -> Na+ [cytosol] + proline [cytosol] + tyrosine [extracellular]. MAR05744, encoded by SLC7A6. PMID 14770309, 14770310. Closed in the default model.
- Na+ [extracellular] + proline [cytosol] + tyrosine [extracellular] -> Na+ [cytosol] + proline [extracellular] + tyrosine [cytosol]. MAR05701, encoded by SLC7A6. PMID 14770309, 14770310. Closed in the default model.
- Na+ [extracellular] + proline [extracellular] + valine [cytosol] -> Na+ [cytosol] + proline [cytosol] + valine [extracellular]. MAR05748, encoded by SLC7A6. PMID 14770309, 14770310. Closed in the default model.
- Na+ [extracellular] + proline [cytosol] + valine [extracellular] -> Na+ [cytosol] + proline [extracellular] + valine [cytosol]. MAR05777, encoded by SLC7A6. PMID 14770309, 14770310. Closed in the default model.
- Na+ [extracellular] + proline [extracellular] + threonine [cytosol] -> Na+ [cytosol] + proline [cytosol] + threonine [extracellular]. MAR05749, encoded by SLC7A6. PMID 14770309, 14770310. Closed in the default model.
- lysine [extracellular] + proline [cytosol] -> lysine [cytosol] + proline [extracellular]. MAR05917, encoded by SLC7A9 and SLC7A6 and SLC3A1. PMID 14770309, 14770310. Closed in the default model.
- lysine [cytosol] + Na+ [extracellular] + proline [extracellular] -> lysine [extracellular] + Na+ [cytosol] + proline [cytosol]. MAR05877, encoded by SLC7A6. PMID 14770309, 14770310. Closed in the default model.
- lysine [extracellular] + valine [cytosol] -> lysine [cytosol] + valine [extracellular]. MAR05919, encoded by SLC7A9 and SLC7A6 and SLC3A1. PMID 14770309, 14770310. Closed in the default model.
- lysine [cytosol] + Na+ [extracellular] + valine [extracellular] -> lysine [extracellular] + Na+ [cytosol] + valine [cytosol]. MAR05887, encoded by SLC7A6. PMID 14770309, 14770310. Closed in the default model.
- lysine [extracellular] + threonine [cytosol] -> lysine [cytosol] + threonine [extracellular]. MAR05920, encoded by SLC7A9 and SLC7A6 and SLC3A1. PMID 14770309, 14770310. Closed in the default model.
- lysine [cytosol] + Na+ [extracellular] + threonine [extracellular] -> lysine [extracellular] + Na+ [cytosol] + threonine [cytosol]. MAR05892, encoded by SLC7A6. PMID 14770309, 14770310. Closed in the default model.
- homoserine [cytosol] + lysine [extracellular] -> homoserine [extracellular] + lysine [cytosol]. MAR05921, encoded by SLC7A9 and SLC7A6 and SLC3A1. PMID 14770309, 14770310. Closed in the default model.
- homoserine [extracellular] + Na+ [extracellular] -> homoserine [cytosol] + Na+ [cytosol]. MAR06379, encoded by SLC7A2 or SLC7A1 or SLC7A3. PMID 12845534, 10823827, 11452978, 15632147. Closed in the default model.
- homoserine [cytosol] + ornithine [extracellular] -> homoserine [extracellular] + ornithine [cytosol]. MAR05953, encoded by SLC7A9 and SLC7A6 and SLC3A1. PMID 14770309, 14770310. Closed in the default model.
- H+ [cytosol] + homoserine [extracellular] + Na+ [extracellular] -> H+ [extracellular] + homoserine [cytosol] + Na+ [cytosol]. MAR06383, encoded by SLC7A2 or SLC7A1 or SLC7A3. PMID 12845534. Closed in the default model.
- Na+ [extracellular] + ornithine [cytosol] + tyrosine [extracellular] -> Na+ [cytosol] + ornithine [extracellular] + tyrosine [cytosol]. MAR05864, encoded by SLC7A6. PMID 14770309, 14770310. Closed in the default model.
- ornithine [extracellular] + tryptophan [cytosol] -> ornithine [cytosol] + tryptophan [extracellular]. MAR05944, encoded by SLC7A9 and SLC7A6 and SLC3A1. PMID 14770309, 14770310. Closed in the default model.
- Na+ [extracellular] + ornithine [cytosol] + proline [extracellular] -> Na+ [cytosol] + ornithine [extracellular] + proline [cytosol]. MAR05879, encoded by SLC7A6. PMID 14770309, 14770310. Closed in the default model.
- ornithine [extracellular] + phenylalanine [cytosol] -> ornithine [cytosol] + phenylalanine [extracellular]. MAR05945, encoded by SLC7A9 and SLC7A6 and SLC3A1. PMID 14770309, 14770310. Closed in the default model.
- Na+ [extracellular] + ornithine [cytosol] + valine [extracellular] -> Na+ [cytosol] + ornithine [extracellular] + valine [cytosol]. MAR05889, encoded by SLC7A6. PMID 14770309, 14770310. Closed in the default model.
- ornithine [extracellular] + tyrosine [cytosol] -> ornithine [cytosol] + tyrosine [extracellular]. MAR05946, encoded by SLC7A9 and SLC7A6 and SLC3A1. PMID 14770309, 14770310. Closed in the default model.
- Na+ [extracellular] + ornithine [cytosol] + threonine [extracellular] -> Na+ [cytosol] + ornithine [extracellular] + threonine [cytosol]. MAR05894, encoded by SLC7A6. PMID 14770309, 14770310. Closed in the default model.
- ornithine [extracellular] + proline [cytosol] -> ornithine [cytosol] + proline [extracellular]. MAR05949, encoded by SLC7A9 and SLC7A6 and SLC3A1. PMID 14770309, 14770310. Closed in the default model.
- lysine [mitochondria] + ornithine [cytosol] + H+ [inner mitochondria] -> H+ [mitochondria] + lysine [cytosol] + ornithine [mitochondria]. MAR06301, encoded by SLC25A15 or SLC25A2. PMID 14598172. Closed in the default model.
- lysine [cytosol] + ornithine [mitochondria] + H+ [inner mitochondria] -> H+ [mitochondria] + lysine [mitochondria] + ornithine [cytosol]. MAR06302, encoded by SLC25A15 or SLC25A2. PMID 14598172. Closed in the default model.
- H+ [cytosol] + lysine [mitochondria] -> H+ [mitochondria] + lysine [cytosol]. MAR06321, encoded by SLC25A15 or SLC25A2. PMID 14598172, 8132483. Closed in the default model.
- lysine [cytosol] -> lysine [peroxisome]. MAR08016, no gene assigned.
- lysine [cytosol] <-> lysine [nucleus]. MAR08918, no gene assigned.
- H+ [cytosol] + ornithine [mitochondria] -> H+ [mitochondria] + ornithine [cytosol]. MAR05105, encoded by SLC25A15 or SLC25A2. PMID 14598172, 8132483. Closed in the default model.
- citrulline [cytosol] + ornithine [mitochondria] -> citrulline [mitochondria] + ornithine [cytosol]. Mitochondrial Carrier (Mc) Tcdb:2.A.29.19.1, encoded by SLC25A2. PMID 14770309, 14770310. Closed in the default model.
- citrulline [mitochondria] -> citrulline [cytosol]. Citrulline Mitochondrial Transport via Proton Antiport (EC 3.2.1.14), encoded by SLC25A15 or SLC25A2. PMID 14598172. Closed in the default model.
- H+ [extracellular] + proline [extracellular] -> H+ [cytosol] + proline [cytosol]. MAR06373, encoded by SLC36A1 or SLC36A4 or SLC36A3 or SLC36A2. PMID 12748860. Closed in the default model.
- glutamate [mitochondria] + proline [cytosol] -> glutamate [cytosol] + proline [mitochondria]. MAR04963, no gene assigned. PMID 11004451, 8898903. Closed in the default model.
- cystine [extracellular] + glutamate [cytosol] -> cystine [cytosol] + glutamate [extracellular]. MAR04931, encoded by SLC7A11 and SLC3A2. PMID 14770309, 14770310.
- glutamate [extracellular] + H+ [extracellular] + K+ [cytosol] + 3 Na+ [extracellular] -> glutamate [cytosol] + H+ [cytosol] + K+ [extracellular] + 3 Na+ [cytosol]. MAR04932, encoded by SLC1A3 or SLC1A6 or SLC1A1 or SLC1A2 or SLC1A7. PMID 14530974. Closed in the default model.
- ATP [cytosol] + glutamate [cytosol] + H2O [cytosol] -> ADP [cytosol] + glutamate [extracellular] + H+ [cytosol] + Pi [cytosol]. MAR05332, encoded by SLC17A6 or SLC17A7 or SLC17A8. Closed in the default model.
- glutamate [extracellular] + Na+ [extracellular] -> glutamate [cytosol] + Na+ [cytosol]. MAR05330, encoded by SLC1A3 or SLC1A6 or SLC1A1 or SLC1A2 or SLC1A7 or SLC6A19 or SLC25A20. PMID 10823827. Closed in the default model.
- aspartate [mitochondria] + glutamate [cytosol] + H+ [inner mitochondria] -> aspartate [cytosol] + glutamate [mitochondria] + H+ [mitochondria]. MAR03825, encoded by SLC25A13 or SLC25A12. PMID 14598172, 18406340.
- aspartate [cytosol] -> aspartate [extracellular]. MAR09737, no gene assigned.
- aspartate [extracellular] + Na+ [extracellular] -> aspartate [cytosol] + Na+ [cytosol]. MAR05328, encoded by SLC1A3 or SLC1A6 or SLC1A1 or SLC1A2 or SLC25A20. PMID 10823827. Closed in the default model.
- 3-sulfinoalanine [cytosol] + aspartate [mitochondria] <-> 3-sulfinoalanine [mitochondria] + aspartate [cytosol]. MAR03863, encoded by SLC25A13 or SLC25A12.
- 3-sulfinoalanine [mitochondria] + glutamate [cytosol] + H+ [inner mitochondria] -> 3-sulfinoalanine [cytosol] + glutamate [mitochondria] + H+ [mitochondria]. MAR03864, encoded by SLC25A13 or SLC25A12.
- aspartate [extracellular] + H+ [extracellular] + K+ [cytosol] + 3 Na+ [extracellular] -> aspartate [cytosol] + H+ [cytosol] + K+ [extracellular] + 3 Na+ [cytosol]. MAR05447, encoded by SLC1A3 or SLC1A6 or SLC1A1 or SLC1A2 or SLC1A7. PMID 14530974. Closed in the default model.
- aspartate [extracellular] + Na+ [extracellular] + proline [cytosol] -> aspartate [cytosol] + Na+ [cytosol] + proline [extracellular]. Aspartate Intake by System Asct-1 Transporter, encoded by SLC1A4. PMID 14502423, 11824937.
- 2 Na+ [extracellular] + proline [extracellular] -> 2 Na+ [cytosol] + proline [cytosol]. MAR08938, encoded by SLC6A7. Closed in the default model.
- proline [cytosol] + H+ [inner mitochondria] -> H+ [mitochondria] + proline [mitochondria]. MAR05125, no gene assigned. PMID 11004451. Closed in the default model.
- proline [mitochondria] + H+ [inner mitochondria] -> H+ [mitochondria] + proline [cytosol]. MAR05126, no gene assigned.
- H+ [lysosome] + proline [lysosome] <-> H+ [cytosol] + proline [cytosol]. Transport of L-Proline   via Proton Symport, Reversible, Lysosomal (EC 1.14.11.2), encoded by SLC36A1. PMID 11390972, 11959859.
- proline [cytosol] -> proline [mitochondria]. Transport of L-Proline, Mitochondrial (EC 1.5.99.8), no gene assigned. Closed in the default model.
- glutamate [extracellular] + Na+ [extracellular] + proline [cytosol] -> glutamate [cytosol] + Na+ [cytosol] + proline [extracellular]. Glutamate Intake by System Asct-1 Transporter, encoded by SLC1A4. PMID 14502423, 11824937.
- glutamate [cytosol] + H+ [cytosol] -> glutamate [mitochondria] + H+ [mitochondria]. MAR05122, encoded by SLC25A22 or SLC25A18. PMID 14598172, 8132483. Closed in the default model.
- glutamate [cytosol] -> glutamate [endoplasmic reticulum]. MAR08888, no gene assigned. Closed in the default model.
- glutamate [cytosol] + orotate [extracellular] -> glutamate [extracellular] + orotate [cytosol]. Orotate-Glutamate Antiport (EC 3.1.1.31), encoded by SLC22A7. Closed in the default model.
- chloride [extracellular] + glutamate [extracellular] + Na+ [extracellular] -> chloride [cytosol] + glutamate [cytosol] + Na+ [cytosol]. Glutamate Transport by B0At3, encoded by CLTRN and SLC6A18. Closed in the default model.
- orotate [cytosol] <-> orotate [extracellular]. MAR04875, no gene assigned. PMID 7419607.
- H+ [extracellular] + orotate [extracellular] -> H+ [cytosol] + orotate [cytosol]. Orotate Transporter, no gene assigned. PMID 21749716. Closed in the default model.
- chloride [extracellular] + Na+ [extracellular] + proline [extracellular] -> chloride [cytosol] + Na+ [cytosol] + proline [cytosol]. MAR09617, encoded by SLC6A7. Closed in the default model.
- chloride [extracellular] + 2 Na+ [extracellular] + proline [extracellular] -> chloride [cytosol] + 2 Na+ [cytosol] + proline [cytosol]. Transport of L-Proline by the Apical Imino Amino Acid Transporters, encoded by CLTRN and SLC6A20. PMID 19657969, 15632147, 18195088, 18400692. Closed in the default model.
- ornithine [extracellular] + valine [cytosol] -> ornithine [cytosol] + valine [extracellular]. MAR05951, encoded by SLC7A9 and SLC7A6 and SLC3A1. PMID 14770309, 14770310. Closed in the default model.
- Na+ [extracellular] + valine [extracellular] -> Na+ [cytosol] + valine [cytosol]. MAR05314, encoded by SLC6A15 or SLC6A19 or SLC6A14. PMID 12930836, 17322374. Closed in the default model.
- valine [cytosol] -> valine [extracellular]. MAR05089, encoded by (SLC7A8 and SLC3A2) or SLC7A2 or SLC7A5 or SLC36A1 or SLC7A1 or SLC43A1 or SLC7A7 or SLC7A3 or SLC43A2. PMID 12930836, 16288981, 911815, 10049700, 10574970, 11389679, 11557028, 11564694, 12824232, 14574404. Closed in the default model.
- tryptophan [cytosol] + valine [extracellular] -> tryptophan [extracellular] + valine [cytosol]. MAR05529, encoded by SLC7A5 or ABCA1. PMID 14770309, 14770310. Closed in the default model.
- Na+ [extracellular] + tryptophan [extracellular] -> Na+ [cytosol] + tryptophan [cytosol]. MAR05317, encoded by SLC6A19 or SLC6A14. Closed in the default model.
- tryptophan [cytosol] -> tryptophan [extracellular]. MAR05080, encoded by (SLC7A8 and SLC3A2) or SLC7A2 or SLC7A5 or SLC16A10 or SLC36A1 or SLC7A1 or SLC43A1 or SLC7A7 or SLC7A3 or SLC43A2. PMID 12930836, 16288981, 911815, 10049700, 10574970, 11389679, 11557028, 11564694, 12824232, 14574404. Closed in the default model.
- tryptophan [cytosol] + tyrosine [extracellular] <-> tryptophan [extracellular] + tyrosine [cytosol]. MAR05524, encoded by SLC7A5. PMID 14770309, 14770310.
- Na+ [extracellular] + tryptophan [extracellular] + tyrosine [cytosol] -> Na+ [cytosol] + tryptophan [cytosol] + tyrosine [extracellular]. MAR05668, encoded by SLC7A6 or SLC7A5. PMID 14770309, 14770310.
- Na+ [extracellular] + tryptophan [cytosol] + tyrosine [extracellular] -> Na+ [cytosol] + tryptophan [extracellular] + tyrosine [cytosol]. MAR05697, encoded by SLC7A6. PMID 14770309, 14770310. Closed in the default model.
- Na+ [extracellular] + tryptophan [extracellular] + valine [cytosol] -> Na+ [cytosol] + tryptophan [cytosol] + valine [extracellular]. MAR05673, encoded by SLC7A6 or SLC7A5. PMID 14770309, 14770310.
- Na+ [extracellular] + tryptophan [cytosol] + valine [extracellular] -> Na+ [cytosol] + tryptophan [extracellular] + valine [cytosol]. MAR05772, encoded by SLC7A6. PMID 14770309, 14770310. Closed in the default model.
- chloride [extracellular] + 2 Na+ [extracellular] + tryptophan [extracellular] -> chloride [cytosol] + 2 Na+ [cytosol] + tryptophan [cytosol]. Transport of L-Tryptophan by Atb0 Transporter, encoded by SLC6A14. PMID 18195088. Closed in the default model.
- tryptophan [cytosol] + 3-hydroxy-L-kynurenine [extracellular] <-> 3-hydroxy-L-kynurenine [cytosol] + tryptophan [extracellular]. Transport of 3-Hydroxy-L-Kynurenine, encoded by SLC7A5.
- chloride [extracellular] + Na+ [extracellular] + tryptophan [extracellular] -> chloride [cytosol] + Na+ [cytosol] + tryptophan [cytosol]. Tyrptophan Transport by B0At3, encoded by CLTRN and SLC6A18. Closed in the default model.
- tyrosine [cytosol] + valine [extracellular] <-> tyrosine [extracellular] + valine [cytosol]. MAR05546, encoded by SLC7A5. PMID 14770309, 14770310.
- Na+ [extracellular] + tyrosine [extracellular] -> Na+ [cytosol] + tyrosine [cytosol]. MAR05318, encoded by SLC6A19 or SLC6A14. Closed in the default model.
- tyrosine [cytosol] -> tyrosine [extracellular]. MAR05074, encoded by (SLC7A8 and SLC3A2) or SLC7A2 or SLC7A5 or SLC16A10 or SLC36A1 or SLC7A1 or SLC43A1 or SLC7A7 or SLC7A3 or SLC43A2. PMID 12930836, 16288981, 911815, 10049700, 10574970, 11389679, 11557028, 11564694, 12824232, 14574404. Closed in the default model.
- Na+ [extracellular] + tyrosine [extracellular] + valine [cytosol] -> Na+ [cytosol] + tyrosine [cytosol] + valine [extracellular]. MAR05703, encoded by SLC7A6. PMID 14770309, 14770310. Closed in the default model.
- Na+ [extracellular] + tyrosine [cytosol] + valine [extracellular] -> Na+ [cytosol] + tyrosine [extracellular] + valine [cytosol]. MAR05774, encoded by SLC7A6. PMID 14770309, 14770310. Closed in the default model.
- chloride [extracellular] + 2 Na+ [extracellular] + tyrosine [extracellular] -> chloride [cytosol] + 2 Na+ [cytosol] + tyrosine [cytosol]. Transport of L-Tyrosine by Atb0 Transporter, encoded by SLC6A14. PMID 18195088. Closed in the default model.
- tyrosine [cytosol] + H+ [inner mitochondria] -> H+ [mitochondria] + tyrosine [mitochondria]. MAR05099, no gene assigned. PMID 12930836, 16288981, 911815, 10049700, 10574970, 11389679, 11557028, 11564694, 12824232, 14574404.
- tyrosine [cytosol] -> tyrosine [mitochondria]. Vesicular Transport, no gene assigned. PMID 10049700, 10574970, 11389679, 11557028, 11564694, 12824232, 12930836, 14574404, 16288981, 911815. Closed in the default model.
- chloride [extracellular] + Na+ [extracellular] + tyrosine [extracellular] -> chloride [cytosol] + Na+ [cytosol] + tyrosine [cytosol]. Tyrosine Transport by B0At3, encoded by CLTRN and SLC6A18. Closed in the default model.
- Na+ [extracellular] + threonine [extracellular] + valine [cytosol] -> Na+ [cytosol] + threonine [cytosol] + valine [extracellular]. MAR05794, encoded by SLC7A6. PMID 14770309, 14770310. Closed in the default model.
- Na+ [extracellular] + threonine [cytosol] + valine [extracellular] -> Na+ [cytosol] + threonine [extracellular] + valine [cytosol]. MAR05779, encoded by SLC7A6. PMID 14770309, 14770310. Closed in the default model.
- chloride [extracellular] + 2 Na+ [extracellular] + threonine [extracellular] -> chloride [cytosol] + 2 Na+ [cytosol] + threonine [cytosol]. Transport of L-Threonine by Atb0 Transporter, encoded by SLC6A14. PMID 18195088. Closed in the default model.
- ornithine [extracellular] + threonine [cytosol] -> ornithine [cytosol] + threonine [extracellular]. MAR05952, encoded by SLC7A9 and SLC7A6 and SLC3A1. PMID 14770309, 14770310. Closed in the default model.
- threonine [cytosol] -> threonine [mitochondria]. MAR05117, no gene assigned. PMID 911815, 12930836, 16288981. Closed in the default model.
- valine [cytosol] + H+ [inner mitochondria] -> H+ [mitochondria] + valine [mitochondria]. MAR05118, no gene assigned.
- valine [cytosol] -> valine [mitochondria]. Valine Reversible Mitochondrial Transport, no gene assigned. PMID 11004451. Closed in the default model.
- chloride [extracellular] + 2 Na+ [extracellular] + valine [extracellular] -> chloride [cytosol] + 2 Na+ [cytosol] + valine [cytosol]. MAR09598, encoded by SLC6A9 or SLC6A14. Closed in the default model.
- chloride [extracellular] + Na+ [extracellular] + valine [extracellular] -> chloride [cytosol] + Na+ [cytosol] + valine [cytosol]. Valine Transport by B0At3, encoded by CLTRN and SLC6A18. Closed in the default model.
- lysine [extracellular] + Na+ [extracellular] -> lysine [cytosol] + Na+ [cytosol]. MAR08917, encoded by SLC22A5 or SLC6A14. Closed in the default model.
- chloride [extracellular] + lysine [extracellular] + 2 Na+ [extracellular] -> chloride [cytosol] + lysine [cytosol] + 2 Na+ [cytosol]. MAR09596, encoded by SLC6A9 or SLC6A14. Closed in the default model.
- phenylalanine [cytosol] + H+ [inner mitochondria] -> H+ [mitochondria] + phenylalanine [mitochondria]. MAR05115, no gene assigned.
- phenylalanine [mitochondria] + H+ [inner mitochondria] -> H+ [mitochondria] + phenylalanine [cytosol]. MAR05116, no gene assigned. Closed in the default model.
- phenylalanine [cytosol] + kynurenine [extracellular] -> kynurenine [cytosol] + phenylalanine [extracellular]. Transport of L-Kynurenine, encoded by SLC7A8. Closed in the default model.
- isoleucine [cytosol] + H+ [inner mitochondria] -> H+ [mitochondria] + isoleucine [mitochondria]. MAR05107, no gene assigned.
- isoleucine [cytosol] -> isoleucine [mitochondria]. Transport of Isoleucine, Mitochondrial (EC 1.1.1.42), no gene assigned. PMID 11004451. Closed in the default model.
- histidine [cytosol] + H+ [inner mitochondria] -> H+ [mitochondria] + histidine [mitochondria]. MAR06325, encoded by SLC25A2. Closed in the default model.
- histidine [mitochondria] + H+ [inner mitochondria] -> H+ [mitochondria] + histidine [cytosol]. MAR06326, encoded by SLC25A2. PMID 14598172, 8132483. Closed in the default model.
- H+ [cytosol] + histidine [extracellular] + Na+ [extracellular] -> H+ [extracellular] + histidine [cytosol] + Na+ [cytosol]. MAR06384, encoded by SLC38A5 or SLC38A2 or SLC6A14. PMID 12845534. Closed in the default model.
- chloride [extracellular] + histidine [extracellular] + 2 Na+ [extracellular] -> chloride [cytosol] + histidine [cytosol] + 2 Na+ [cytosol]. MAR09593, encoded by SLC6A9 or SLC6A14. Closed in the default model.
- sarcosine [cytosol] <-> sarcosine [extracellular]. MAR04982, no gene assigned. PMID 11004451, 4684694, 5096515, 7388024.
- sarcosine [cytosol] <-> sarcosine [mitochondria]. MAR08731, no gene assigned.
- sarcosine [cytosol] -> sarcosine [peroxisome]. MAR03850, no gene assigned. Closed in the default model.
- glutamine [cytosol] + H+ [inner mitochondria] -> glutamine [mitochondria] + H+ [mitochondria]. MAR05101, no gene assigned. PMID 11004451, 2015813.
- glutamine [mitochondria] + H+ [inner mitochondria] -> glutamine [cytosol] + H+ [mitochondria]. MAR05102, no gene assigned. Closed in the default model.
- glutamine [cytosol] -> glutamine [mitochondria]. L-Glutamine Transport via Electroneutral Transporter, no gene assigned. Closed in the default model.
- glutamine [extracellular] + H+ [cytosol] + Na+ [extracellular] -> glutamine [cytosol] + H+ [extracellular] + Na+ [cytosol]. MAR06380, encoded by SLC38A5 or SLC38A1 or SLC38A2 or SLC38A4 or SLC6A14. PMID 12845534. Closed in the default model.
- chloride [extracellular] + glutamine [extracellular] + 2 Na+ [extracellular] -> chloride [cytosol] + glutamine [cytosol] + 2 Na+ [cytosol]. Transport of L-Glutamine by Atb0 Transporter, encoded by SLC6A14. PMID 18195088. Closed in the default model.
- chloride [extracellular] + glutamine [extracellular] + Na+ [extracellular] -> chloride [cytosol] + glutamine [cytosol] + Na+ [cytosol]. Glutamine Transport by B0At3, encoded by CLTRN and SLC6A18. Closed in the default model.
- cysteine [extracellular] + Na+ [extracellular] -> cysteine [cytosol] + Na+ [cytosol]. MAR06377, encoded by SLC6A15 or SLC1A5 or SLC1A4 or SLC38A4 or SLC6A19 or SLC6A14. PMID 12845534, 10823827, 11452978, 15632147. Closed in the default model.
- chloride [extracellular] + cysteine [extracellular] + 2 Na+ [extracellular] -> chloride [cytosol] + cysteine [cytosol] + 2 Na+ [cytosol]. MAR09599, encoded by SLC6A9 or SLC6A14. Closed in the default model.
- chloride [extracellular] + cysteine [extracellular] + Na+ [extracellular] -> chloride [cytosol] + cysteine [cytosol] + Na+ [cytosol]. Cysteine Transport by B0At3, encoded by CLTRN and SLC6A18. Closed in the default model.
- putrescine [extracellular] <-> putrescine [cytosol]. Diffusion of Putriscine into the Endothelial Cells, no gene assigned. PMID 9505881, 11564949.
- putrescine [cytosol] -> putrescine [mitochondria]. MAR04959, no gene assigned. PMID 1526979. Closed in the default model.
- alanine [extracellular] + Na+ [extracellular] + trans-4-hydroxy-L-proline [cytosol] -> alanine [cytosol] + Na+ [cytosol] + trans-4-hydroxy-L-proline [extracellular]. Transport of Hydroxy-Proline, encoded by SLC1A4. PMID 14502423, 17475673.
- chloride [extracellular] + 2 Na+ [extracellular] + trans-4-hydroxy-L-proline [extracellular] -> chloride [cytosol] + 2 Na+ [cytosol] + trans-4-hydroxy-L-proline [cytosol]. Transport of L-Oh-Proline by the Apical Imino Amino Acid Transporters in Kidney And Intestine, encoded by CLTRN and SLC6A20. PMID 19657969, 15632147, 18195088, 18400692, 19184091.
- trans-4-hydroxy-L-proline [extracellular] <-> trans-4-hydroxy-L-proline [mitochondria]. Transport of Trans-4-Hydroxy-L-Proline, no gene assigned.
- alanine [extracellular] + chloride [extracellular] + Na+ [extracellular] -> alanine [cytosol] + chloride [cytosol] + Na+ [cytosol]. Alanine Transport by B0At3, encoded by CLTRN and SLC6A18. Closed in the default model.
- beta-alanine [extracellular] + chloride [extracellular] + 2 Na+ [extracellular] -> beta-alanine [cytosol] + chloride [cytosol] + 2 Na+ [cytosol]. MAR09601, encoded by SLC6A6 or SLC6A9 or SLC6A14. Closed in the default model.
- ATP [cytosol] + 3 beta-alanine [cytosol] + H2O [cytosol] -> ADP [cytosol] + 3 beta-alanine [extracellular] + H+ [cytosol] + Pi [cytosol]. MAR07736, encoded by SLC32A1.
- beta-alanine [extracellular] -> beta-alanine [cytosol]. MAR04952, no gene assigned. PMID 10721894, 11787643, 12269802, 12504794, 16955229, 17401668, 18599538, 3132542, 487087, 551321, 6418146, 7731061, 8010975, 8382624, 8654117, 8899554, 911815, 917262. Closed in the default model.
- beta-alanine [cytosol] <-> beta-alanine [mitochondria]. MAR04953, no gene assigned. PMID 10721894, 11787643, 12269802, 12504794, 16955229, 17401668, 18599538, 3132542, 487087, 551321, 6418146, 7731061, 8010975, 8382624, 8654117, 8899554, 911815, 917262.
- ATP [cytosol] + beta-alanine [cytosol] + H2O [cytosol] -> ADP [cytosol] + beta-alanine [extracellular] + H+ [cytosol] + Pi [cytosol]. B-Alanine Secretion via Secretory Vesicle (ATP Driven) (EC 2.3.1.65), encoded by SLC32A1. PMID 12750892, 15383652. Closed in the default model.
- beta-alanine [extracellular] + 2 chloride [extracellular] + 3 Na+ [extracellular] -> beta-alanine [cytosol] + 2 chloride [cytosol] + 3 Na+ [cytosol]. MAR09602, encoded by SLC6A12. Closed in the default model.
- beta-alanine [extracellular] + H+ [extracellular] -> beta-alanine [cytosol] + H+ [cytosol]. Transport of Beta Alanine by Pat1 in Renal And Intestinal Cells, encoded by SLC36A1. PMID 17123464, 18400692, 11390972, 15345686, 18195088. Closed in the default model.
- betaine [extracellular] + 2 chloride [extracellular] + 3 Na+ [extracellular] -> betaine [cytosol] + 2 chloride [cytosol] + 3 Na+ [cytosol]. MAR09603, encoded by SLC6A12. Closed in the default model.
- 4-aminobutyrate [extracellular] + 2 chloride [extracellular] + 3 Na+ [extracellular] -> 4-aminobutyrate [cytosol] + 2 chloride [cytosol] + 3 Na+ [cytosol]. MAR09604, encoded by SLC6A12. Closed in the default model.
- 3 4-aminobutyrate [cytosol] + ATP [cytosol] + H2O [cytosol] -> 3 4-aminobutyrate [extracellular] + ADP [cytosol] + H+ [cytosol] + Pi [cytosol]. MAR07738, encoded by SLC32A1.
- 4-aminobutyrate [extracellular] + 2 Na+ [extracellular] -> 4-aminobutyrate [cytosol] + 2 Na+ [cytosol]. MAR04691, encoded by SLC6A13 or SLC6A12 or SLC6A11 or SLC6A1. Closed in the default model.
- 4-aminobutyrate [cytosol] <-> 4-aminobutyrate [mitochondria]. MAR04692, no gene assigned.
- 4-aminobutyrate [cytosol] + ATP [cytosol] + H2O [cytosol] -> 4-aminobutyrate [extracellular] + ADP [cytosol] + H+ [cytosol] + Pi [cytosol]. GABA Secretion via Secretory Vesicle (ATP Driven), encoded by SLC32A1. PMID 12750892, 15383652. Closed in the default model.